Glycolysis/gluconeogenesis in Enterococcus faecalis B3286
Subsystem of AGORA2 Enterococcus faecalis B3286, a genome-scale metabolic model of Enterococcus faecalis B3286, version 2.01. It holds 30 reactions and 36 genes.

- Water + Salicin 6-phosphate -> 2-(Hydroxymethyl)phenol + D-Glucose 6-phosphate in the cytosol. 6-phospho-beta-glucosidase (EC 3.2.1.86), encoded by SQ1_RS12050 or SQ1_RS16350 or SQ1_RS11125 or SQ1_RS05490 or SQ1_RS05485 or SQ1_RS05580 or SQ1_RS10300.
- D-Glucose 6-phosphate <-> beta-D-glucose 6-phosphate in the cytosol. alpha-D-Glucose 6-phosphate ketol-isomerase (EC 5.3.1.9), encoded by SQ1_RS11150.
- beta-D-glucose 6-phosphate <-> D-Fructose 6-phosphate in the cytosol. beta-D-Glucose 6-phosphate ketol-isomerase (EC 5.3.1.9), encoded by SQ1_RS11150.
- ATP + D-Fructose 6-phosphate -> ADP + D-Fructose 1,6-bisphosphate + proton in the cytosol. Phosphofructokinase (EC 2.7.1.11), encoded by 1157397.3.1063_22.peg.
- D-Fructose 1,6-bisphosphate <-> Dihydroxyacetone phosphate + Glyceraldehyde 3-phosphate in the cytosol. Fructose-Bisphosphate Aldolase (EC 4.1.2.13), encoded by 1157397.3.1181_5.peg.
- Dihydroxyacetone phosphate <-> Glyceraldehyde 3-phosphate in the cytosol. Triose-Phosphate Isomerase (EC 5.3.1.1), encoded by 1157397.3.1935_45.peg.
- Glyceraldehyde 3-phosphate + Nicotinamide adenine dinucleotide + hydrogenphosphate <-> 3-Phospho-D-glyceroyl phosphate + proton + Nicotinamide adenine dinucleotide - reduced in the cytosol. Glyceraldehyde-3-Phosphate Dehydrogenase (EC 1.2.1.12, 1.2.1.59), no gene assigned.
- 3-Phospho-D-glycerate + ATP <-> 3-Phospho-D-glyceroyl phosphate + ADP in the cytosol. Phosphoglycerate Kinase (EC 2.7.2.3), encoded by 1157397.3.1936_30.peg.
- D-Fructose 1,6-bisphosphate + Water -> D-Fructose 6-phosphate + hydrogenphosphate in the cytosol. Fructose-Bisphosphatase (EC 3.1.3.11), encoded by 1157397.3.1505_9.peg.
- D-Glucose 6-phosphate <-> D-Fructose 6-phosphate in the cytosol. Glucose-6-Phosphate Isomerase (EC 5.3.1.9), encoded by 1157397.3.1422_27.peg or 1157397.3.1491_27.peg.
- beta D-Glucose 1-phosphate <-> beta-D-glucose 6-phosphate in the cytosol. phosphoglucomutase (EC 5.4.2.2), encoded by SQ1_RS08820 or SQ1_RS19555.
- D-Glucose 1-phosphate <-> D-Glucose 6-phosphate in the cytosol. Phosphoglucomutase (EC 5.4.2.2, 5.4.2.5, 5.4.2.8), no gene assigned.
- Water + Salicin 6-phosphate -> 2-(Hydroxymethyl)phenol + beta-D-glucose 6-phosphate in the cytosol. Salicin 6 phosphate glucohydrolase (EC 3.2.1.86), encoded by SQ1_RS05485 or SQ1_RS05490 or SQ1_RS16350 or SQ1_RS12050 or SQ1_RS11125 or SQ1_RS10300 or SQ1_RS05580.
- Arbutin 6-phosphate + Water -> D-Glucose 6-phosphate + Hydroquinone in the cytosol. Arbutin 6-phosphate glucohydrolase (EC 3.2.1.86), encoded by SQ1_RS11125 or SQ1_RS16350 or SQ1_RS12050 or SQ1_RS05485 or SQ1_RS05490 or SQ1_RS10300 or SQ1_RS05580.
- Arbutin 6-phosphate + Water -> beta-D-glucose 6-phosphate + Hydroquinone in the cytosol. Arbutin 6-phosphate glucohydrolase (EC 3.2.1.86), encoded by SQ1_RS10300 or SQ1_RS05580 or SQ1_RS11125 or SQ1_RS16350 or SQ1_RS12050 or SQ1_RS05490 or SQ1_RS05485.
- Acetate + ATP + Coenzyme A -> Acetyl-CoA + AMP + Diphosphate in the cytosol. Acetyl Coenzyme A Synthetase (EC 6.2.1.1), no gene assigned.
- S-Acetyldihydrolipoamide + Coenzyme A <-> Acetyl-CoA + dihydrolipoamide in the cytosol. pyruvate dehydrogenase (dihydrolipoamide) reversible (EC 2.3.1.12), encoded by SQ1_RS10850.
- dihydrolipoamide + Nicotinamide adenine dinucleotide -> proton + lipoamide + Nicotinamide adenine dinucleotide - reduced in the cytosol. pyruvate dehydrogenase (dihydrolipoamide dehydrogenase) (EC 1.8.1.4), encoded by SQ1_RS10855 or SQ1_RS18360.
- Ethanol + Nicotinamide adenine dinucleotide <-> Acetaldehyde + proton + Nicotinamide adenine dinucleotide - reduced in the cytosol. alcohol dehydrogenase (ethanol) (EC 1.1.1.1, 1.1.1.71), encoded by SQ1_RS13080 or SQ1_RS08545 or SQ1_RS12185.
- 6-Phospho-beta-D-glucosyl-(1,4)-D-glucose + Water -> D-Glucose 6-phosphate + D-glucose in the cytosol. 6-phospho-beta-glucosidase (EC 3.2.1.86), encoded by SQ1_RS16350 or SQ1_RS12050 or SQ1_RS11125 or SQ1_RS05485 or SQ1_RS05490 or SQ1_RS10300 or SQ1_RS05580.
- beta D-glucose <-> D-glucose in the cytosol. aldose 1-epimerase (glucose), reversible (EC 5.1.3.3), encoded by SQ1_RS09450 or SQ1_RS08815.
- ATP + D-glucose -> ADP + D-Glucose 6-phosphate + proton in the cytosol. Hexokinase (D-Glucose:ATP) (EC 2.7.1.1, 2.7.1.2), encoded by SQ1_RS17230.
- D-Glycerate 2-phosphate <-> Water + Phosphoenolpyruvate in the cytosol. Enolase (EC 4.2.1.11), encoded by 1157397.3.1934_3.peg.
- ADP + proton + Phosphoenolpyruvate -> ATP + Pyruvate in the cytosol. Pyruvate Kinase (EC 2.7.1.40), encoded by 1157397.3.1064_36.peg.
- L-lactate + Nicotinamide adenine dinucleotide <-> proton + Nicotinamide adenine dinucleotide - reduced + Pyruvate in the cytosol. L-Lactate Dehydrogenase (EC 1.1.1.27), encoded by SQ1_RS07330 or SQ1_RS05225.
- ATP + hydrogenphosphate + Pyruvate -> AMP + proton + Phosphoenolpyruvate + Diphosphate in the cytosol. Pyruvate,phosphate dikinase. (EC 2.7.9.1), encoded by SQ1_RS09155.
- ATP + D-Fructose 1-phosphate -> ADP + D-Fructose 1,6-bisphosphate + proton in the cytosol. fructose-1-phosphate kinase (EC 2.7.1.56), encoded by (SQ1_RS12990 or SQ1_RS07590) and (SQ1_RS07710 or SQ1_RS07590).
- ATP + beta D-glucose -> ADP + beta-D-glucose 6-phosphate + proton in the cytosol. ATPD-glucose 6-phosphotransferase (EC 2.7.1.1), encoded by SQ1_RS17230.
- ATP + D-Tagatose 6-phosphate -> ADP + proton + D-Tagatose 1,6-biphosphate in the cytosol. Phosphofructokinase (EC 2.7.1.11), encoded by ((SQ1_RS07590 or SQ1_RS07710) and (SQ1_RS07590 or SQ1_RS12990)) or SQ1_RS09260.
- D-Glycerate 2-phosphate <-> 3-Phospho-D-glycerate in the cytosol. Phosphoglycerate Mutase (EC 5.4.2.1, 5.4.2.11, 5.4.2.12), encoded by 1157397.3.189_33.peg.